Cardiolipin Biosynthesis CL(12:0/16:1(11Z)/22:1(9Z)/22:1(11Z)) (SMP0006603, PW007401)

Organism: Saccharomyces cerevisiae
Category: Metabolite Pathway / Metabolic

Description:
The biosynthesis of cardiolipin (CL) begins in the endoplasmic reticulum. Glycerone phosphate interacts with an NADPH resulting in the release of NADP and glycerol 3-phosphate. Glycerol 3-phosphate reacts with glycerol-3-phosphate O-acyltransferase resulting in the release of 1-acyl-sn-glycerol 3-phosphate (lysophosphatidic acid or LysoPA). The resulting compound reacts with an acyl-CoA via lysophosphatidate acyltransferase, resulting in the release of a phosphatidic acid (PA or 1,2-diacyl-sn-glycerol 3-phosphate). Phosphatidic acid is transported to the mitochondrial outer membrane. Once in, it gets transported into the mitochondrial inner membrane. The phosphatidic acid reacts with cytidine triphosphate through a phosphatidate cytidyltransferase resulting in the release of a CDP-diacylglycerol (CDP-DG). The resulting compound reacts with a glycerol 3-phosphate through a CDP-diacylglycerol-glycerol-3-phosphate 3-phosphatidyltransferase resulting in the release of cytidine monophosphate and phosphatidylglycerophosphate (PGP). PGP reacts with phosphatidylglycerophosphatase GEP4 resulting in the release of phosphatidylglycerol (PG). PG reacts with a CDP-DG through a cardiolipin synthase resulting in the release of CL and cytidine monophosphate. Cardiolipin remodelling begins with the removal of an acyl chain to form 1-monolysocardiolipin (1-MLCL) via the lipase Cld1p. This is followed by the enzyme Taz1p transferring an acyl chain from a phospholipid (e.g. phosphatidylcholine) to reform cardiolipin.

Steps:
1. Hydrogen Ion + Glycerone phosphate + NADPH => NADP + Glycerol 3-phosphate
2. (2E)-Hexadecenoyl-CoA + Glycerol 3-phosphate => Coenzyme A + 1-palmitoylglycerol 3-phosphate; enzyme: Glycerol-3-phosphate O-acyltransferase (GPT2, SCT1)
3. Palmityl-CoA + 1-palmitoylglycerol 3-phosphate => Coenzyme A + PA(12:0/16:1(11Z)); enzyme: oleoyl-CoA: lysophosphatidate acyltransferase (LOA1, ALE1, TGL4, SLC1, TGL5)
4. Transport: PA(12:0/16:1(11Z)) [Mitochondrial Outer Membrane] => PA(12:0/16:1(11Z)) [Inner Membrane]; transporter: Ups1/Mdm35p heterodimer (UPS1, MDM35)
5. Transport: PA(12:0/16:1(11Z)) [Endoplasmic Reticulum] => PA(12:0/16:1(11Z)) [Mitochondrial Outer Membrane]; transporter: ERMES COMPLEX (MMM1, MDM12, MDM10, MDM34)
6. Cytidine triphosphate + Hydrogen Ion + PA(12:0/16:1(11Z)) => Pyrophosphate + CDP-DG(12:0/16:1(11Z)); enzyme: Phosphatidate cytidylyltransferase (CDS1, TAM41); EC 2.7.7.41
7. Glycerol 3-phosphate + CDP-DG(12:0/16:1(11Z)) => Cytidine monophosphate + PGP(16:0/16:0) + Hydrogen Ion; enzyme: CDP-diacylglycerol--glycerol-3-phosphate 3-phosphatidyltransferase (PGS1); EC 2.7.8.5
8. Water + PGP(16:0/16:0) => PG(16:0/16:0) + Phosphate; enzyme: Phosphatidylglycerophosphatase GEP4, mitochondrial (GEP4); EC 3.1.3.27
9. PG(16:0/16:0) + CDP-DG(16:0/16:0) => Cytidine monophosphate + Hydrogen Ion + CL(12:0/16:1(11Z)/22:1(9Z)/22:1(11Z)); enzyme: Cardiolipin synthase (CMP-forming) (CRD1); EC 2.7.8.41
10. CL(12:0/16:1(11Z)/22:1(9Z)/22:1(11Z)) => CL(12:0/16:1(11Z)/22:1(9Z)/22:1(11Z)) (the change is not specified)
11. CL(12:0/16:1(11Z)/22:1(9Z)/22:1(11Z)) => 1-MLCL(0:0/16:0/16:0/16:0); enzyme: lipase Cldp1 (CENPK1137D_3078)
12. 1-MLCL(0:0/16:0/16:0/16:0) => 2-MLCL(16:0/16:0/16:0/0:0)
13. 2-MLCL(16:0/16:0/16:0/0:0) => 2-MLCL(16:0/16:0/16:0/0:0) (the change is not specified)
14. 2-MLCL(16:0/16:0/16:0/0:0) => CL(12:0/16:1(11Z)/22:1(9Z)/22:1(11Z)); enzyme: transacylase Taz1p (CENPK1137D_1833)

Proteins:
Glycerol-3-phosphate O-acyltransferase 2 (GPT2, P36148); Glycerol-3-phosphate O-acyltransferase 1 (SCT1, P32784); acyl-CoA:lyso-phospholipid acyltransferase (ALE1, Q08548); Probable 1-acyl-sn-glycerol-3-phosphate acyltransferase (SLC1, P33333); Lipase 4 (TGL4, P36165); Lysophosphatidic acid:oleoyl-CoA acyltransferase 1 (LOA1, Q06508); Lipase 5 (TGL5, Q12043); CDP-diacylglycerol--glycerol-3-phosphate 3-phosphatidyltransferase (PGS1, P25578); Phosphatidate cytidylyltransferase, mitochondrial (TAM41, P53230); Phosphatidylglycerophosphatase GEP4, mitochondrial (GEP4, P38812); Protein UPS1, mitochondrial (UPS1, Q05776); Mitochondrial distribution and morphology protein 34 (MDM34, P53083); Phosphatidate cytidylyltransferase (CDS1, P38221); Mitochondrial distribution and morphology protein 35 (MDM35, O60200); Maintenance of mitochondrial morphology protein 1 (MMM1, P41800); Mitochondrial distribution and morphology protein 10 (MDM10, P18409); Mitochondrial distribution and morphology protein 12 (MDM12, Q92328); Cardiolipin synthase (CMP-forming) (CRD1, Q07560); lipase Cldp1 (CENPK1137D_3078, N1P9W4); transacylase Taz1p (CENPK1137D_1833, N1NWI7)

Metabolites:
(2E)-Hexadecenoyl-CoA; 1-MLCL(0:0/16:0/16:0/16:0); 1-palmitoylglycerol 3-phosphate; 2-MLCL(16:0/16:0/16:0/0:0); CDP-DG(12:0/16:1(11Z)); CDP-DG(16:0/16:0); CL(12:0/16:1(11Z)/22:1(9Z)/22:1(11Z)); Coenzyme A; Cytidine monophosphate; Cytidine triphosphate; Glycerol 3-phosphate; Glycerone phosphate; Hydrogen Ion; NADP; NADPH; PA(12:0/16:1(11Z)); PG(16:0/16:0); PGP(16:0/16:0); Palmityl-CoA; Phosphate; Pyrophosphate; Water

References:
PMID 8196651, PMID 7961476, PMID 15210723, PMID 7476212, PMID 8789261, PMID 9169874, PMID 11544256, PMID 8196765, PMID 24374639, PMID 7608137, PMID 1332308, PMID 8972579, PMID 8203164